Ubiquinone and other terpenoid-quinone biosynthesis in Xanthomonas oryzae pv. oryzae (strain MAFF 311018)
Subsystem of Path2Models BMID000000141313, a genome-scale metabolic model of Xanthomonas oryzae pv. oryzae (strain MAFF 311018). It holds 20 reactions and 16 genes.
The model assigns no subsystems; reactions are grouped by the KEGG pathway of their KEGG reaction, so a group may be only a fragment of its pathway. Arrows are two-way because the pipeline did not curate directions.

reaction | equation | compartment | EC | gene rule | PMID
S-adenosyl-L-methionine:3-(all-trans-octaprenyl)benzene-1,2-diol 2-O-methyltransferase | H(+) + 2-methoxy-6-(all-trans-octaprenyl)phenol + S-adenosyl-L-homocysteine ⇌ S-adenosyl-L-methionine + 3-(all-trans-octaprenyl)benzene-1,2-diol | intracellular | 2.1.1.222, 2.1.1.64 | XOO_2548 or MetaCyc_GIX9_2588_MONOMER | -
R04987 | 3-(all-trans-octaprenyl)benzene-1,2-diol + H2O + NADP(+) ⇌ H(+) + 2-octaprenylphenol + dioxygen + NADPH | intracellular | 1.14.13.- | XOO_0322 or XOO_2795 or MetaCyc_GIX9_327_MONOMER | -
3-octaprenyl-4-hydroxybenzoate carboxy-lyase | H(+) + 4-hydroxy-3-octaprenylbenzoate ⇌ CO(2) + 2-octaprenylphenol | intracellular | 4.1.1.- | - | -
4-Hydroxyphenylpyruvate:oxygen oxidoreductase (hydroxylating,decarboxylating) | CO(2) + homogentisate ⇌ 3-(4-hydroxyphenyl)pyruvate + dioxygen | intracellular | 1.13.11.27 | XOO_3846 or MetaCyc_GIX9_3903_MONOMER | -
L-tyrosine:2-oxoglutarate aminotransferase | 2-oxoglutarate + L-tyrosine zwitterion ⇌ 3-(4-hydroxyphenyl)pyruvate + L-glutamate | intracellular | 2.6.1.1, 2.6.1.5, 2.6.1.57, 2.6.1.9 | XOO_1122 or XOO_2120 or XOO_0017 | -
2-polyprenylphenol,NADPH:oxygen oxidoreductase (6-hydroxylating) | H2O + NADP(+) + 2-Polyprenyl-6-hydroxyphenol ⇌ H(+) + dioxygen + 2-Polyprenylphenol + NADPH | intracellular | - | XOO_0322 or XOO_2795 | -
R08775 | H2O + NADP(+) + 2-Polyprenyl-3-methyl-5-hydroxy-6-methoxy-1,4-benzoquinone ⇌ H(+) + dioxygen + NADPH + 2-Polyprenyl-3-methyl-6-methoxy-1,4-benzoquinone | intracellular | 1.14.13.- | XOO_3930 or XOO_3530 | -
R08774 | S-adenosyl-L-homocysteine + 2-Polyprenyl-3-methyl-6-methoxy-1,4-benzoquinone ⇌ S-adenosyl-L-methionine + 2-Polyprenyl-6-methoxy-1,4-benzoquinone | intracellular | 2.1.1.201 | XOO_3758 | -
R08773 | H2O + 2-Polyprenyl-6-methoxy-1,4-benzoquinone ⇌ dioxygen + 2-Polyprenyl-6-methoxyphenol | intracellular | 1.14.13.- | XOO_3531 | -
S-adenosyl-L-methionine:3-polyprenylcatechol 1-O-methyltransferase | H(+) + S-adenosyl-L-homocysteine + 2-Polyprenyl-6-methoxyphenol ⇌ S-adenosyl-L-methionine + 2-Polyprenyl-6-hydroxyphenol | intracellular | 2.1.1.222 | XOO_2548 | -
R08781 | S-adenosyl-L-homocysteine + Ubiquinone ⇌ S-adenosyl-L-methionine + 2-Polyprenyl-3-methyl-5-hydroxy-6-methoxy-1,4-benzoquinone | intracellular | 2.1.1.114, 2.1.1.64 | XOO_2548 | -
R05614 | H(+) + S-adenosyl-L-homocysteine + Ubiquinone-8 ⇌ S-adenosyl-L-methionine + 5-hydroxy-6-methoxy-3-methyl-2-octaprenyl-1,4-benzoquinone | intracellular | 2.1.1.64 | XOO_2548 | -
2-Octaprenyl-3-methyl-6-methoxy-1,4-benzoquinone ,NADPH2:oxygen oxidoreductase | H2O + NADP(+) + 5-hydroxy-6-methoxy-3-methyl-2-octaprenyl-1,4-benzoquinone ⇌ H(+) + dioxygen + NADPH + 2-Octaprenyl-3-methyl-6-methoxy-1,4-benzoquinone | intracellular | 1.14.13.- | XOO_3530 | -
methyltransferase | H(+) + S-adenosyl-L-homocysteine + 2-Octaprenyl-3-methyl-6-methoxy-1,4-benzoquinone ⇌ S-adenosyl-L-methionine + 6-methoxy-2-octaprenyl-1,4-benzoquinone | intracellular | 2.1.1.163, 2.1.1.201 | XOO_3758 | -
R04989 | 2-methoxy-6-(all-trans-octaprenyl)phenol + dioxygen + NADPH ⇌ 6-methoxy-2-octaprenyl-1,4-benzoquinone + H2O + NADP(+) | intracellular | 1.14.13.- | XOO_3531 | -
R04984 | H(+) + H2O + NADP(+) + 2-Hexaprenyl-3-methyl-5-hydroxy-6-methoxy-1,4-benzoquinone ⇌ H(+) + dioxygen + NADPH + 2-Hexaprenyl-3-methyl-6-methoxy-1,4-benzoquinone | intracellular | 1.14.13.- | XOO_3930 | -
R06859 | H(+) + Phylloquinone + S-adenosyl-L-homocysteine ⇌ S-adenosyl-L-methionine + demethylphylloquinone | intracellular | 2.1.1.163 | XOO_3758 | -
S-adenosyl-L-methione:demethylmenaquinone methyltransferase | H(+) + S-adenosyl-L-homocysteine + Menaquinone ⇌ S-adenosyl-L-methionine + 2-Demethylmenaquinone | intracellular | 2.1.1.163 | XOO_3758 | -
Polyisopentenylpyrolinate:4-hydroxybenzoate nonaprenyltransferase | H(+) + diphosphate(3-) + 4-Hydroxy-3-polyprenylbenzoate ⇌ 4-hydroxybenzoate + all-trans-Polyprenyl diphosphate | intracellular | 2.5.1.-, 2.5.1.39 | XOO_0417 | -
all-trans-octaprenyl-diphosphate:4-hydroxybenzoate 3-octaprenyltransferase | 4-hydroxybenzoate + all-trans-Octaprenyl diphosphate ⇌ diphosphate(3-) + 4-hydroxy-3-octaprenylbenzoate | intracellular | 2.5.1.-, 2.5.1.39 | XOO_0417 or MetaCyc_GIX9_424_MONOMER | -

Genes: XOO_2548, MetaCyc_GIX9_2588_MONOMER, XOO_0322, XOO_2795, MetaCyc_GIX9_327_MONOMER, XOO_3846, MetaCyc_GIX9_3903_MONOMER, XOO_0417, MetaCyc_GIX9_424_MONOMER, XOO_3758, XOO_3930, XOO_3530, XOO_3531, XOO_1122, XOO_2120, XOO_0017